One subsystem of Gut microbiome atlas model msp_0477, a genome-scale metabolic model of Firmicutes bacterium CAG:83 (metagenomic species pangenome msp_0477): 19 reactions.
The model file names no subsystems; reactions are grouped by the subsystem or pathway that their identifiers have in BiGG, VMH, KEGG or MetaCyc, so a group may be only a fragment of its pathway.

1. 5-Aminolevulinate hydro-lyase(adding 5-aminolevulinate and, EC 4.2.1.24
   2 5-Aminolevulinate => 2 H2O + H+ + Porphobilinogen  (cytosol)

2. Porphobilinogen ammonia-lyase (polymerizing), EC 2.5.1.61, 4.3.1.8
   H2O + 4 Porphobilinogen => 4 NH3 + Hydroxymethylbilane  (cytosol)

3. Hydroxymethylbilane hydro-lyase(cyclizing), EC 4.2.1.75
   Hydroxymethylbilane <=> H2O + UroporphyrinogenIII  (cytosol)

4. S-Adenosyl-L-methionine:uroporphyrin-III C-methyltransferase, EC 2.1.1.107
   2 S-Adenosyl-L-methionine + UroporphyrinogenIII <=> 2 S-Adenosyl-homocysteine + 2 H+ + Precorrin 2  (cytosol)

5. S-Adenosyl-L-methionine:precorrin-4 C20-methyltransferase, EC 2.1.1.130
   S-Adenosyl-L-methionine + H+ + Precorrin 2 <=> S-Adenosyl-homocysteine + Precorrin 3A  (cytosol)

6. S-adenosyl-L-methionine:cobalt-factor-II C20-methyltransferase, EC 2.1.1.151
   S-Adenosyl-L-methionine + Cobalt-precorrin 2 <=> S-Adenosyl-homocysteine + Cobalt-factor III  (cytosol)

7. (S)-4-Amino-5-oxopentanoate 4,5-aminomutase, EC 5.4.3.8
   5-Aminolevulinate <=> L-Glutamate1-semialdehyde  (cytosol)

8. L-glutamate-semialdehyde: NADP+, EC 1.2.1.70
   NADPH + H+ + L-Glutamyl-tRNA-Glu <=> NADP + L-Glutamate1-semialdehyde + tRNA-Glu  (cytosol)

9. L-Glutamate:tRNA(Glu) ligase (AMP-forming), EC 6.1.1.17, 6.1.1.24
   ATP + L-Glutamate + H+ + tRNA-Glu => PPi + AMP + L-Glutamyl-tRNA-Glu  (cytosol)

10. S-Adenosyl-L-methionine:uroporphyrin-III C-methyltransferase, EC 4.99.1.4
   2 H+ + Siroheme => Sirohydrochlorin + Fe2+  (cytosol)

11. S-Adenosyl-L-methionine:uroporphyrin-III C-methyltransferase, EC 1.3.1.76, 2.1.1.107
   NADH + H+ + Sirohydrochlorin => NAD + Precorrin 2  (cytosol)

12. Protoporphyrin ferro-lyase, EC 4.99.1.1
   Protoporphyrin + Fe2+ => Heme + 2 H+  (cytosol)

13. Nicotinate-nucleotide:dimethylbenzimidazole, EC 2.4.2.21
   Nicotinate ribonucleotide + Dimethylbenzimidazole <=> H+ + Niacin + alpha-Ribazole 5'-phosphate  (cytosol)

14. alpha-ribazole 5-phosphate phosphatase, EC 3.1.3.73
   H2O + alpha-Ribazole 5'-phosphate => Phosphate + H+ + alpha-Ribazole  (cytosol)

15. Adenosylcobalamin 5'-phosphate synthase, EC 2.7.8.26
   alpha-Ribazole + Adenosylcobinamide-GDP <=> GMP + Calomide  (cytosol)

16. Adenosyl cobinamide kinase, EC 2.7.1.156
   ADP + H+ + Adenosyl cobinamide phosphate => ATP + Adenosyl cobinamide  (cytosol)

17. Adenosyl cobinamide phosphate guanyltransferase, EC 2.7.7.62
   GTP + H+ + Adenosyl cobinamide phosphate <=> PPi + Adenosylcobinamide-GDP  (cytosol)

18. rxn04413, EC 2.7.1.156
   GDP + H+ + Adenosyl cobinamide phosphate => GTP + Adenosyl cobinamide  (cytosol)

19. coproporphyrinogen-III:S-adenosyl-L-methionine, EC 1.3.99.22
   2 S-Adenosyl-L-methionine + CoproporphyrinogenIII <=> 2 CO2 + 2 L-Methionine + ProtoporphyrinogenIX + 2 5'-Deoxyadenosine  (cytosol)

Subsystem: Porphyrin and chlorophyll metabolism